Stanieria-Cyanosphaera (paromita98/RECONSTRUCTION-OF-GENOME-SCALE-METABOLIC-MODEL): L-glutamate degradation V (via hydroxyglutarate)
Organism: Stanieria cyanosphaera
27 reactions and 2 genes.

- H2O + NAD + L-Glutamate <=> H+ + NH3 + NADH + 2-Oxoglutarate in the cytosol. L-Glutamate:NAD+ oxidoreductase (deaminating) (EC 1.4.1.2), no gene assigned. KEGG R00243; MetaNetX MNXR100085.
- NAD + (S)-3-Hydroxybutyryl-CoA <=> H+ + NADH + Acetoacetyl-CoA in the cytosol. (S)-3-Hydroxybutanoyl-CoA:NAD+ oxidoreductase (EC 1.1.1.35), no gene assigned. KEGG R01975; MetaNetX MNXR100541.
- 2 Acetyl-CoA <=> CoA + Acetoacetyl-CoA in the cytosol. Acetyl-CoA:acetyl-CoA C-acetyltransferase (EC 2.3.1.9), encoded by NC_019748_1_4786513_4787691. KEGG R00238; MetaNetX MNXR95194.
- Acetate + Acetoacetyl-CoA <=> Acetyl-CoA + Acetoacetate in the cytosol. Acetoacetyl-CoA:acetate CoA-transferase (EC 2.8.3.1, 2.8.3.8), encoded by NC_019748_1_4394552_4395364. KEGG R01359; MetaNetX MNXR95193.
- Acetyl-CoA + Butyryl-CoA <=> CoA + 3-Oxohexanoyl-CoA in the cytosol. butanoyl-CoA:acetyl-CoA C-butanoyltransferase (EC 2.3.1.9, 2.3.1.16), no gene assigned. KEGG R01177; MetaNetX MNXR95196.
- NAD + (S)-Hydroxyhexanoyl-CoA <=> H+ + NADH + 3-Oxohexanoyl-CoA in the cytosol. (S)-Hydroxyhexanoyl-CoA:NAD+ oxidoreductase (EC 1.1.1.35), no gene assigned. KEGG R04748; MetaNetX MNXR100543.
- Acetate + Butyryl-CoA <=> Acetyl-CoA + Butyrate in the cytosol. Butanoyl-CoA:acetate CoA-transferase (EC 2.8.3.1, 2.8.3.8), encoded by NC_019748_1_4394552_4395364. KEGG R01179; MetaNetX MNXR106854.
- H+ + Acetyl-CoA + 3-Hydroxy-5-oxohexanoate <=> Acetate + 3-Hydroxy-5-oxohexanoyl-CoA in the cytosol. 3-hydroxy-5-oxohexanoyl-CoA:acetate CoA-transferase (EC 2.8.3.1, 2.8.3.8), encoded by NC_019748_1_4394552_4395364. KEGG R07832; MetaNetX MNXR111417.
- Acetate + Acyl-CoA => H+ + Acetyl-CoA + Alkanate in the cytosol. Acyl-CoA:acetate CoA-transferase (EC 2.8.3.1, 2.8.3.8), encoded by NC_019748_1_4394552_4395364. KEGG R00393; MetaNetX MNXR106511.
- Acetyl-CoA + Hexanoate <=> Acetate + Hexanoyl-CoA in the cytosol. Acetyl-CoA:hexanoate-CoA transferase (EC 2.8.3.1, 2.8.3.8), encoded by NC_019748_1_4394552_4395364.
- NAD + (S)-3-Hydroxyhexadecanoyl-CoA <=> H+ + NADH + 3-Oxopalmitoyl-CoA in the cytosol. (S)-3-Hydroxyhexadecanoyl-CoA:NAD+ oxidoreductase (EC 1.1.1.35), no gene assigned. KEGG R04737; MetaNetX MNXR100548.
- NAD + (S)-3-Hydroxydodecanoyl-CoA <=> H+ + NADH + 3-Oxododecanoyl-CoA in the cytosol. (S)-3-Hydroxydodecanoyl-CoA:NAD+ oxidoreductase (EC 1.1.1.35), no gene assigned. KEGG R04741; MetaNetX MNXR100546.
- NAD + (S)-Hydroxydecanoyl-CoA <=> H+ + NADH + 3-Oxodecanoyl-CoA in the cytosol. (S)-Hydroxydecanoyl-CoA:NAD+ oxidoreductase (EC 1.1.1.35), no gene assigned. KEGG R04743; MetaNetX MNXR100545.
- NAD + (S)-Hydroxyoctanoyl-CoA <=> H+ + NADH + 3-Oxooctanoyl-CoA in the cytosol. (S)-Hydroxyoctanoyl-CoA:NAD+ oxidoreductase (EC 1.1.1.35), no gene assigned. KEGG R04745; MetaNetX MNXR100544.
- NAD + 3alpha,7alpha,24-Trihydroxy-5beta-cholestanoyl-CoA <=> H+ + NADH + 3alpha,7alpha-Dihydroxy-5beta-24-oxocholestanoyl-CoA in the cytosol. 3alpha,7alpha,24-trihydroxy-5beta-cholestanoyl-CoA:NAD+ oxidoreductase (EC 1.1.1.35), no gene assigned. KEGG R04810; MetaNetX MNXR109134.
- NAD + 3alpha,7alpha,12alpha,24-Tetrahydroxy-5beta-cholestanoyl-CoA <=> H+ + NADH + 3alpha,7alpha,12alpha-Trihydroxy-5beta-24-oxocholestanoyl-CoA in the cytosol. 3alpha,7alpha,12alpha,24-tetrahydroxy-5beta-cholestanoyl-CoA:NAD+ oxidoreductase (EC 1.1.1.35), no gene assigned. KEGG R04812; MetaNetX MNXR109136.
- NAD + (24R,25R)-3alpha,7alpha,12alpha,24-Tetrahydroxy-5beta-cholestan-26- oyl-CoA <=> H+ + NADH + 3alpha,7alpha,12alpha-Trihydroxy-5beta-24-oxocholestanoyl-CoA in the cytosol. 3alpha,7alpha,12alpha,24-tetrahydroxy-5beta-cholestanoyl-CoA:NAD+ oxidoreductase (EC 1.1.1.35), no gene assigned.
- NAD + (Hydroxymethylphenyl)succinyl-CoA <=> H+ + NADH + Benzoylsuccinyl-CoA in the cytosol. (3S)-3-Hydroxyacyl-CoA:NAD+ oxidoreductase (EC 1.1.1.35), no gene assigned. KEGG R05575; MetaNetX MNXR109693.
- H+ + NADH + 3-Oxoadipyl-CoA => NAD + (3S)-3-Hydroxyadipyl-CoA in the cytosol. (S)-3-hydroxyacyl-CoA:NAD+ oxidoreductase (EC 1.1.1.35), no gene assigned. KEGG R06941; MetaNetX MNXR100555.
- NAD + (S)-3-Hydroxyacyl-CoA <=> H+ + NADH + 3-Oxoacyl-CoA in the cytosol. (3S)-3-Hydroxyacyl-CoA:NAD+ oxidoreductase (EC 1.1.1.35), no gene assigned. KEGG R01778; MetaNetX MNXR100551.
- H+ + NADH + 3-Oxotetradecanoyl-CoA => NAD + (S)-3-Hydroxytetradecanoyl-CoA in the cytosol. (S)-3-Hydroxytetradecanoyl-CoA:NAD+ oxidoreductase (EC 1.1.1.35), no gene assigned. KEGG R04739; MetaNetX MNXR100547.
- NAD + 3-Hydroxy-OPC8-CoA <=> H+ + NADH + 3-Oxo-OPC8-CoA in the cytosol. rxn07680 (EC 1.1.1.35), no gene assigned. KEGG R07890; MetaNetX MNXR111473.
- NAD + 3-Hydroxy-OPC6-CoA <=> H+ + NADH + 3-Oxo-OPC6-CoA in the cytosol. rxn07684 (EC 1.1.1.35), no gene assigned. KEGG R07894; MetaNetX MNXR111477.
- NAD + 3-Hydroxy-OPC4-CoA <=> H+ + NADH + 3-Oxo-OPC4-CoA in the cytosol. rxn07688 (EC 1.1.1.35), no gene assigned. KEGG R07898; MetaNetX MNXR111481.
- NAD + 3-Hydroxy-5-methylhex-4-enoyl-CoA <=> H+ + NADH + 5-Methyl-3-oxo-4-hexenoyl-CoA in the cytosol. 3-hydroxy-5-methylhex-4-enoyl-CoA:NAD+ oxidoreductase (EC 1.1.1.35), no gene assigned. KEGG R08094; MetaNetX MNXR111673.
- NAD + (S)-3-Hydroxyoctadecanoyl-CoA => H+ + NADH + 3-Oxostearoyl-CoA in the cytosol. 3-hydroxyacyl-CoA dehydrogenase (3-oxooctadecanoyl-CoA) (EC 1.1.1.35), no gene assigned.
- NAD + (2R)-3-hydroxy-2-methylpropanoate <=> H+ + NADH + (2S)-2-methyl-3-oxopropanoate in the cytosol. 3-Hydroxy-2-methylpropanoate:NAD+ oxidoreductase (EC 1.1.1.31), no gene assigned.